SRR9205559.asm1 (Gibbons-Lab/2021_microbiome_course_data): Galactose metabolism
Organism: an organism or community that the file does not name
5 reactions and 4 genes.
The model file names no subsystems; reactions are grouped by the subsystem or pathway that their identifiers have in BiGG, VMH, KEGG or MetaCyc, so a group may be only a fragment of its pathway.

reaction | equation | compartment | EC | gene rule | PMID
CT6PT | CTP + D-Tagatose 6-phosphate -> CDP + H+ + D-Tagatose 1,6-biphosphate | cytosol | - | k141_59_128 | -
Aldose 1-epimerase (galactose) | Beta D-Galactose -> D-Galactose | cytosol | 5.1.3.3 | k141_49_26 or k141_97_71 | -
Galactose 1 phosphate uridylyltransferase | Alpha-D-Galactose 1-phosphate + H+ + UTP <-> Diphosphate + UDPgalactose | cytosol | 2.7.7.10, 2.7.7.64 | - | -
Raffinose galactohydrolase | H2O + Raffinose -> D-Galactose + Sucrose | cytosol | 3.2.1.22 | k141_95_41 | -
UT6PT | D-Tagatose 6-phosphate + UTP -> H+ + D-Tagatose 1,6-biphosphate + UDP | cytosol | - | k141_59_128 | -

Genes: k141_59_128, k141_49_26, k141_97_71, k141_95_41